Yersinia_pestis_Pestoides_F_SEED_model (yw595/SEED): Tryptophan synthesis
Organism: Yersinia pestis Pestoides F
9 reactions and 7 genes.

reaction | equation | compartment | EC | gene rule | PMID
Chorismate pyruvate-lyase (amino-accepting) | L-Glutamine + Chorismate -> Pyruvate + L-Glutamate + H+ + Anthranilate | cytosol | 4.1.3.27 | peg.1056 and peg.1057 | -
N-(5-Phospho-D-ribosyl)anthranilate:pyrophosphate | Anthranilate + PRPP -> PPi + N-5-phosphoribosyl-anthranilate | cytosol | 2.4.2.18 | peg.1058 | -
N-(5-Phospho-beta-D-ribosyl)anthranilate ketol-isomerase | N-5-phosphoribosyl-anthranilate <-> 1-(2-carboxyphenylamino)-1-deoxyribulose 5-phosphate | cytosol | 5.3.1.24 | peg.1059 | -
1-(2-Carboxyphenylamino)-1-deoxy-D-ribulose-5-phosphate | H+ + 1-(2-carboxyphenylamino)-1-deoxyribulose 5-phosphate -> H2O + CO2 + Indoleglycerol phosphate | cytosol | 4.1.1.48 | peg.1059 | -
(1S,2R)-1-C-(indol-3-yl)glycerol 3-phosphate | Indoleglycerol phosphate <-> Glyceraldehyde3-phosphate + indol | cytosol | 4.2.1.20 | peg.1060 and peg.1061 | -
L-Serine hydro-lyase (adding indoleglycerol-phosphate) | L-Serine + Indoleglycerol phosphate <-> H2O + L-Tryptophan + Glyceraldehyde3-phosphate | cytosol | 4.2.1.20 | peg.1060 and peg.1061 | -
L-Serine hydro-lyase (adding indoleglycerol-phosphate) | L-Serine + indol <-> H2O + L-Tryptophan | cytosol | 4.2.1.122, 4.2.1.20 | peg.1060 and peg.1061 | -
N-(5'-Phospho-D-ribosylformimino)-5-amino-1- | phosphoribosylformiminoaicar-phosphate <-> phosphoribulosylformimino-AICAR-phosphate | cytosol | 5.3.1.16 | peg.1509 | -
Chorismate pyruvate-lyase (amino-accepting) | NH3 + Chorismate -> H2O + Pyruvate + H+ + Anthranilate | cytosol | 4.1.3.27 | peg.1056 and peg.1057 | -